Pentose phosphate pathway in an organism or community that the file does not name
Subsystem of bin7.fa_assembly.RAST.mdl (vicru93/Community-scale-metabolic-modelling-in-AD), a genome-scale metabolic model of an organism or community that the file does not name. It holds 7 reactions and 18 genes.
The model file names no subsystems; reactions are grouped by the subsystem or pathway that their identifiers have in BiGG, VMH, KEGG or MetaCyc, so a group may be only a fragment of its pathway.

reaction | equation | compartment | EC | gene rule | PMID
rxn00784_c0: 2-deoxy-D-ribose-5-phosphate acetaldehyde-lyase (D-glyceraldehyde-3-phosphate-forming) | deoxyribose-5-phosphate <=> Acetaldehyde + Glyceraldehyde3-phosphate | cytosol | 4.1.2.4 | bin7.fa_assembly.RAST.CDS.1337_mRNA and bin7.fa_assembly.RAST.CDS.1337 | -
rxn01333_c0: sedoheptulose-7-phosphate:D-glyceraldehyde-3-phosphate glyceronetransferase | Glyceraldehyde3-phosphate + Sedoheptulose7-phosphate <=> D-fructose-6-phosphate + D-Erythrose4-phosphate | cytosol | 2.2.1.2 | bin7.fa_assembly.RAST.CDS.907 and bin7.fa_assembly.RAST.CDS.1117_mRNA and bin7.fa_assembly.RAST.CDS.1117 and bin7.fa_assembly.RAST.CDS.907_mRNA | -
rxn01200_c0: Sedoheptulose-7-phosphate:D-glyceraldehyde-3-phosphate glycolaldehyde transferase | Glyceraldehyde3-phosphate + Sedoheptulose7-phosphate <=> ribose-5-phosphate + D-Xylulose5-phosphate | cytosol | 2.2.1.1 | (bin7.fa_assembly.RAST.CDS.881_mRNA and bin7.fa_assembly.RAST.CDS.881) or (bin7.fa_assembly.RAST.CDS.880_mRNA and bin7.fa_assembly.RAST.CDS.880) | -
rxn00777_c0: D-ribose-5-phosphate aldose-ketose-isomerase | ribose-5-phosphate <=> D-Ribulose5-phosphate | cytosol | 5.3.1.6 | bin7.fa_assembly.RAST.CDS.786_mRNA and bin7.fa_assembly.RAST.CDS.786 | -
rxn01116_c0: D-Ribulose-5-phosphate 3-epimerase | D-Ribulose5-phosphate <=> D-Xylulose5-phosphate | cytosol | 5.1.3.1 | bin7.fa_assembly.RAST.CDS.283 and bin7.fa_assembly.RAST.CDS.283_mRNA | -
rxn00770_c0: ATP:D-ribose-5-phosphate diphosphotransferase | ATP + ribose-5-phosphate <=> AMP + H+ + PRPP | cytosol | 2.7.6.1 | bin7.fa_assembly.RAST.CDS.1318_mRNA and bin7.fa_assembly.RAST.CDS.1318 | -
rxn01115_c0: 6-Phospho-D-gluconate:NADP+ 2-oxidoreductase (decarboxylating) | NADP + 6-Phospho-D-gluconate => NADPH + CO2 + D-Ribulose5-phosphate | cytosol | 1.1.1.351, 1.1.1.44 | bin7.fa_assembly.RAST.CDS.686 and bin7.fa_assembly.RAST.CDS.686_mRNA | -

Genes: bin7.fa_assembly.RAST.CDS.786_mRNA, bin7.fa_assembly.RAST.CDS.786, bin7.fa_assembly.RAST.CDS.283, bin7.fa_assembly.RAST.CDS.283_mRNA, bin7.fa_assembly.RAST.CDS.907, bin7.fa_assembly.RAST.CDS.1117_mRNA, bin7.fa_assembly.RAST.CDS.1117, bin7.fa_assembly.RAST.CDS.907_mRNA, bin7.fa_assembly.RAST.CDS.1337_mRNA, bin7.fa_assembly.RAST.CDS.1337, bin7.fa_assembly.RAST.CDS.1318_mRNA, bin7.fa_assembly.RAST.CDS.1318, bin7.fa_assembly.RAST.CDS.686, bin7.fa_assembly.RAST.CDS.686_mRNA, bin7.fa_assembly.RAST.CDS.881_mRNA, bin7.fa_assembly.RAST.CDS.881, bin7.fa_assembly.RAST.CDS.880_mRNA, bin7.fa_assembly.RAST.CDS.880